Biosynthesis of vancomycin group antibiotics in Hydrogenobaculum sp. SN
Subsystem of Path2Models BMID000000140431, a genome-scale metabolic model of Hydrogenobaculum sp. SN. It holds 1 reaction and 1 gene.
The model assigns no subsystems; reactions are grouped by the KEGG pathway of their KEGG reaction, so a group may be only a fragment of its pathway. Arrows are two-way because the pipeline did not curate directions.

reaction | equation | compartment | EC | gene rule | PMID
dTDPglucose 4,6-hydro-lyase | H2O + dTDP-4-dehydro-6-deoxy-alpha-D-glucose <-> dTDP-alpha-D-glucose | intracellular | 4.2.1.46 | HydSN_1549 | -